Carbon fixation in photosynthetic organisms in an organism or community that the file does not name
Subsystem of Automatically generated from KEGG database (eljungqvist/eciGEL), a genome-scale metabolic model of an organism or community that the file does not name. It holds 5 reactions and 3 genes.

1. D-Fructose 6-phosphate:D-glyceraldehyde-3-phosphate glycolaldehyde transferase, EC 2.2.1.1
   D-Fructose 6-phosphate + D-Glyceraldehyde 3-phosphate -> D-Xylulose 5-phosphate + D-Erythrose 4-phosphate  (cytosol)
   Genes: IB49_16905
   Note: Included by getKEGGModelForOrganism (using HMMs)

2. D-Fructose 6-phosphate:D-glyceraldehyde-3-phosphate glycolaldehyde transferase (reversible), EC 2.2.1.1
   D-Xylulose 5-phosphate + D-Erythrose 4-phosphate -> D-Fructose 6-phosphate + D-Glyceraldehyde 3-phosphate  (cytosol)
   Genes: IB49_16905
   Note: Included by getKEGGModelForOrganism (using HMMs)

3. sedoheptulose 1,7-bisphosphate D-glyceraldehyde-3-phosphate-lyase (reversible), EC 4.1.2.13
   Glycerone phosphate + D-Erythrose 4-phosphate -> Sedoheptulose 1,7-bisphosphate  (cytosol)
   Genes: IB49_09485
   Note: Included by getKEGGModelForOrganism (using HMMs)

4. sedoheptulose 1,7-bisphosphate D-glyceraldehyde-3-phosphate-lyase, EC 4.1.2.13
   Sedoheptulose 1,7-bisphosphate -> Glycerone phosphate + D-Erythrose 4-phosphate  (cytosol)
   Genes: IB49_09485
   Note: Included by getKEGGModelForOrganism (using HMMs)

5. Sedoheptulose 1,7-bisphosphate 1-phosphohydrolase, EC 3.1.3.11, 3.1.3.37
   H2O + Sedoheptulose 1,7-bisphosphate -> Orthophosphate + Sedoheptulose 7-phosphate  (cytosol)
   Genes: IB49_09470
   Note: Included by getKEGGModelForOrganism (using HMMs)

Genes: IB49_16905, IB49_09485, IB49_09470